# Cardiolipin Biosynthesis CL(20:5(5Z,8Z,11Z,14Z,17Z)/16:0/20:4(5Z,8Z,11Z,14Z)/22:5(7Z,10Z,13Z,16Z,19Z)) (SMP0682244)

Organism: Rattus norvegicus
Category: Metabolite Pathway / Metabolic

## Description
Cardiolipin (CL) is an important component of the inner mitochondrial membrane where it constitutes about 20% of the total lipid composition. It is essential for the optimal function of numerous enzymes that are involved in mitochondrial energy metabolism (Wikipedia). Cardiolipin biosynthesis occurs mainly in the mitochondria, but there also exists an alternative synthesis route for CDP-diacylglycerol that takes place in the endoplasmic reticulum. This second route may supplement this pathway. All membrane-localized enzymes are coloured dark green in the image. First, dihydroxyacetone phosphate (or glycerone phosphate) from glycolysis is used by the cytosolic enzyme glycerol-3-phosphate dehydrogenase [NAD(+)] to synthesize sn-glycerol 3-phosphate. Second, the mitochondrial outer membrane enzyme glycerol-3-phosphate acyltransferase esterifies an acyl-group to the sn-1 position of sn-glycerol 3-phosphate to form 1-acyl-sn-glycerol 3-phosphate (lysophosphatidic acid or LPA). Third, the enzyme 1-acyl-sn-glycerol-3-phosphate acyltransferase converts LPA into phosphatidic acid (PA or 1,2-diacyl-sn-glycerol 3-phosphate) by esterifying an acyl-group to the sn-2 position of the glycerol backbone. PA is then transferred to the inner mitochondrial membrane to continue cardiolipin synthesis. Fourth, magnesium-dependent phosphatidate cytidylyltransferase catalyzes the conversion of PA into CDP-diacylglycerol. Fifth, CDP-diacylglycerol--glycerol-3-phosphate 3-phosphatidyltransferase synthesizes phosphatidylglycerophosphate (PGP). Sixth, phosphatidylglycerophosphatase and protein-tyrosine phosphatase dephosphorylates PGP to form phosphatidylglycerol (PG). Last, cardiolipin synthase catalyzes the synthesis of cardiolipin by transferring a phosphatidyl group from a second CDP-diacylglycerol to PG. It requires a divalent metal cation cofactor.

## References
PMID 15057822, PMID 22673903, PMID 15489334, PMID 15632090